One subsystem of AGORA2 Escherichia coli 94 0618, a genome-scale metabolic model of Escherichia coli 94 0618, version 2.01: 132 reactions and 13 genes.

1. 10-methyl-trans-undec-2-enoyl-ACPNAD+ oxidoreductase (A-specific), EC 1.3.1.9
   10-methyl-trans-undec-2-enoyl-ACP + H+ + NADH -> 10-methyl-undecanoyl-ACP + NAD+  (cytosol)
   Genes: BD84_RS15955

2. 10-methyl-undecanoyl-ACPmalonyl-[acyl-carrier-protein] C-acyltransferase (decarboxylating), EC 2.3.1.41
   10-methyl-undecanoyl-ACP + H+ + Malonyl-[acyl-carrier protein] -> 12-methyl-3-oxo-tridecanoyl-ACP + acyl carrier protein + CO2  (cytosol)
   Genes: (BD84_RS18290 or BD84_RS17525) and BD84_RS17545

3. 12-methyl-3-oxo-tridecanoyl-ACPNADP+ oxidoreductase, EC 1.1.1.100
   12-methyl-3-oxo-tridecanoyl-ACP + H+ + NADPH <-> 12-methyl-3-hydroxy-tridecanoyl-ACP + NADP+  (cytosol)
   Genes: BD84_RS18310 or BD84_RS17535

4. Fatty-acyl-ACP synthase (n-C14:0ACP), reversed
   acyl carrier protein + CO2 + H2O + Myristoyl-ACP (n-C14:0ACP) + 2 NADP+ -> Dodecanoyl-ACP (n-C12:0ACP) + 3 H+ + Malonyl-[acyl-carrier protein] + 2 NADPH  (cytosol)

5. 3-oxoacyl-[acyl-carrier-protein] synthase (n-C14:0), EC 2.3.1.41
   Dodecanoyl-ACP (n-C12:0ACP) + H+ + Malonyl-[acyl-carrier protein] -> 3-Oxotetradecanoyl-[acyl-carrier protein] + acyl carrier protein + CO2  (cytosol)
   Genes: ((BD84_RS17525 or BD84_RS18290) and BD84_RS17545) or BD84_RS10470

6. 3-oxoacyl-[acyl-carrier-protein] reductase (n-C14:0), EC 1.1.1.100
   3-Oxotetradecanoyl-[acyl-carrier protein] + H+ + NADPH <-> (R)-3-Hydroxytetradecanoyl-[acyl-carrier protein] + NADP+  (cytosol)
   Genes: BD84_RS18310 or BD84_RS17535

7. 3-hydroxyacyl-[acyl-carrier-protein] dehydratase (n-C14:0), EC 4.2.1.59
   (R)-3-Hydroxytetradecanoyl-[acyl-carrier protein] -> H2O + trans-Tetradec-2-enoyl-[acyl-carrier protein]  (cytosol)

8. enoyl-[acyl-carrier-protein] reductase (NADH) (n-C14:0), EC 1.3.1.9
   H+ + NADH + trans-Tetradec-2-enoyl-[acyl-carrier protein] -> Myristoyl-ACP (n-C14:0ACP) + NAD+  (cytosol)
   Genes: BD84_RS15955

9. 3-oxoacyl-[acyl-carrier-protein] synthase (n-C16:0), EC 2.3.1.41
   H+ + Malonyl-[acyl-carrier protein] + Myristoyl-ACP (n-C14:0ACP) -> 3-Oxohexadecanoyl-[acyl-carrier protein] + acyl carrier protein + CO2  (cytosol)
   Genes: (BD84_RS17545 and (BD84_RS17525 or BD84_RS18290)) or BD84_RS10470

10. 3-oxoacyl-[acyl-carrier-protein] reductase (n-C16:0), EC 1.1.1.100
   3-Oxohexadecanoyl-[acyl-carrier protein] + H+ + NADPH <-> R-3-hydroxypalmitoyl-[acyl-carrier protein] + NADP+  (cytosol)
   Genes: BD84_RS18310 or BD84_RS17535

11. 3-hydroxyacyl-[acyl-carrier-protein] dehydratase (n-C16:0), EC 4.2.1.59
   R-3-hydroxypalmitoyl-[acyl-carrier protein] -> H2O + trans-Hexadec-2-enoyl-[acyl-carrier protein]  (cytosol)

12. enoyl-[acyl-carrier-protein] reductase (NADH) (n-C16:0), EC 1.3.1.9
   H+ + NADH + trans-Hexadec-2-enoyl-[acyl-carrier protein] -> NAD+ + Palmitoyl-ACP (n-C16:0ACP)  (cytosol)
   Genes: BD84_RS15955

13. 3-oxoacyl-[acyl-carrier-protein] synthase (n-C18:0), EC 2.3.1.41
   H+ + Malonyl-[acyl-carrier protein] + Palmitoyl-ACP (n-C16:0ACP) -> 3-Oxooctadecanoyl-[acyl-carrier protein] + acyl carrier protein + CO2  (cytosol)
   Genes: (BD84_RS17525 or BD84_RS18290) and BD84_RS17545

14. 3-oxoacyl-[acyl-carrier-protein] reductase (n-C18:0), EC 1.1.1.100
   3-Oxooctadecanoyl-[acyl-carrier protein] + H+ + NADPH <-> (R)-3-Hydroxyoctadecanoyl-[acyl-carrier protein] + NADP+  (cytosol)
   Genes: BD84_RS17535 or BD84_RS18310

15. 3-hydroxyacyl-[acyl-carrier-protein] dehydratase (n-C18:0), EC 4.2.1.59
   (R)-3-Hydroxyoctadecanoyl-[acyl-carrier protein] -> H2O + trans-octadec-2-enoyl-[acyl-carrier protein]  (cytosol)

16. enoyl-[acyl-carrier-protein] reductase (NADH) (n-C18:0), EC 1.3.1.9
   H+ + NADH + trans-octadec-2-enoyl-[acyl-carrier protein] -> NAD+ + Octadecanoyl-ACP (n-C18:0ACP)  (cytosol)
   Genes: BD84_RS15955

17. 3-oxoacyl-[acyl-carrier-protein] synthase (n-C10:0), EC 2.3.1.41
   H+ + Malonyl-[acyl-carrier protein] + Octanoyl-ACP (n-C8:0ACP) -> 3-Oxodecanoyl-[acyl-carrier protein] + acyl carrier protein + CO2  (cytosol)
   Genes: (BD84_RS17545 and (BD84_RS17525 or BD84_RS18290)) or BD84_RS10470

18. 3-oxoacyl-[acyl-carrier-protein] reductase (n-C10:0), EC 1.1.1.100
   3-Oxodecanoyl-[acyl-carrier protein] + H+ + NADPH <-> (R)-3-Hydroxydecanoyl-[acyl-carrier protein] + NADP+  (cytosol)
   Genes: BD84_RS17535 or BD84_RS18310

19. 3-hydroxyacyl-[acyl-carrier-protein] dehydratase (n-C10:0), EC 4.2.1.59
   (R)-3-Hydroxydecanoyl-[acyl-carrier protein] -> H2O + trans-Dec-2-enoyl-[acyl-carrier protein]  (cytosol)

20. enoyl-[acyl-carrier-protein] reductase (NADH) (n-C10:0), EC 1.3.1.9
   H+ + NADH + trans-Dec-2-enoyl-[acyl-carrier protein] -> Decanoyl-ACP (n-C10:0ACP) + NAD+  (cytosol)
   Genes: BD84_RS15955

21. 3-oxoacyl-[acyl-carrier-protein] synthase (n-C12:0), EC 2.3.1.41
   Decanoyl-ACP (n-C10:0ACP) + H+ + Malonyl-[acyl-carrier protein] -> 3-Oxododecanoyl-[acyl-carrier protein] + acyl carrier protein + CO2  (cytosol)
   Genes: (BD84_RS17545 and (BD84_RS18290 or BD84_RS17525)) or BD84_RS10470

22. 3-oxoacyl-[acyl-carrier-protein] reductase (n-C12:0), EC 1.1.1.100
   3-Oxododecanoyl-[acyl-carrier protein] + H+ + NADPH <-> (R)-3-Hydroxydodecanoyl-[acyl-carrier protein] + NADP+  (cytosol)
   Genes: BD84_RS18310 or BD84_RS17535

23. 3-hydroxyacyl-[acyl-carrier-protein] dehydratase (n-C12:0), EC 4.2.1.59
   (R)-3-Hydroxydodecanoyl-[acyl-carrier protein] -> H2O + trans-Dodec-2-enoyl-[acyl-carrier protein]  (cytosol)

24. enoyl-[acyl-carrier-protein] reductase (NADH) (n-C12:0), EC 1.3.1.9
   H+ + NADH + trans-Dodec-2-enoyl-[acyl-carrier protein] -> Dodecanoyl-ACP (n-C12:0ACP) + NAD+  (cytosol)
   Genes: BD84_RS15955

25. 10-methyl-dodecanoyl-ACPmalonyl-[acyl-carrier-protein] C-acyltransferase (decarboxylating), EC 2.3.1.41
   10-methyl-dodecanoyl-ACP + H+ + Malonyl-[acyl-carrier protein] -> 12-methyl-3-oxo-tetra-decanoyl-ACP + acyl carrier protein + CO2  (cytosol)
   Genes: BD84_RS17545 and (BD84_RS18290 or BD84_RS17525)

26. 12-methyl-3-oxo-tetra-decanoyl-ACPNADP+ oxidoreductase, EC 1.1.1.100
   12-methyl-3-oxo-tetra-decanoyl-ACP + H+ + NADPH <-> 12-methyl-3-hydroxy-tetra-decanoyl-ACP + NADP+  (cytosol)
   Genes: BD84_RS18310 or BD84_RS17535

27. 12-methyl-3-hydroxy-tetra-decanoyl-ACP hydro-lyase, EC 4.2.1.59
   12-methyl-3-hydroxy-tetra-decanoyl-ACP -> 12-methyl-trans-tetra-dec-2-enoyl-ACP + H2O  (cytosol)

28. 12-methyl-trans-tetra-dec-2-enoyl-ACPNAD+ oxidoreductase (A-specific), EC 1.3.1.9
   12-methyl-trans-tetra-dec-2-enoyl-ACP + H+ + NADH -> 12-methyl-tetra-decanoyl-ACP + NAD+  (cytosol)
   Genes: BD84_RS15955

29. 12-methyl-tetra-decanoyl-ACPmalonyl-[acyl-carrier-protein] C-acyltransferase (decarboxylating), EC 2.3.1.41
   12-methyl-tetra-decanoyl-ACP + H+ + Malonyl-[acyl-carrier protein] -> 14-methyl-3-oxo-hexa-decanoyl-ACP + acyl carrier protein + CO2  (cytosol)
   Genes: BD84_RS17545 and (BD84_RS18290 or BD84_RS17525)

30. 14-methyl-3-oxo-hexa-decanoyl-ACPNADP+ oxidoreductase, EC 1.1.1.100
   14-methyl-3-oxo-hexa-decanoyl-ACP + H+ + NADPH <-> 14-methyl-3-hydroxy-hexa-decanoyl-ACP + NADP+  (cytosol)
   Genes: BD84_RS18310 or BD84_RS17535

31. 14-methyl-3-hydroxy-hexa-decanoyl-ACP hydro-lyase, EC 4.2.1.59
   14-methyl-3-hydroxy-hexa-decanoyl-ACP -> 14-methyl-trans-hexa-dec-2-enoyl-ACP + H2O  (cytosol)

32. 14-methyl-trans-hexa-dec-2-enoyl-ACPNAD+ oxidoreductase (A-specific), EC 1.3.1.9
   14-methyl-trans-hexa-dec-2-enoyl-ACP + H+ + NADH -> 14-methyl-hexa-decanoyl-ACP + NAD+  (cytosol)
   Genes: BD84_RS15955

33. 11-methyl-dodecanoyl-ACPmalonyl-[acyl-carrier-protein] C-acyltransferase (decarboxylating), EC 2.3.1.41
   11-methyl-dodecanoyl-ACP + H+ + Malonyl-[acyl-carrier protein] -> 13-methyl-3-oxo-tetra-decanoyl-ACP + acyl carrier protein + CO2  (cytosol)
   Genes: BD84_RS17545 and (BD84_RS17525 or BD84_RS18290)

34. 13-methyl-3-oxo-tetra-decanoyl-ACPNADP+ oxidoreductase, EC 1.1.1.100
   13-methyl-3-oxo-tetra-decanoyl-ACP + H+ + NADPH <-> 13-methyl-3-hydroxy-tetra-decanoyl-ACP + NADP+  (cytosol)
   Genes: BD84_RS18310 or BD84_RS17535

35. 13-methyl-3-hydroxy-tetra-decanoyl-ACP hydro-lyase, EC 4.2.1.59
   13-methyl-3-hydroxy-tetra-decanoyl-ACP -> 13-methyl-trans-tetra-dec-2-enoyl-ACP + H2O  (cytosol)

36. 13-methyl-trans-tetra-dec-2-enoyl-ACPNAD+ oxidoreductase (A-specific), EC 1.3.1.9
   13-methyl-trans-tetra-dec-2-enoyl-ACP + H+ + NADH -> 13-methyl-tetra-decanoyl-ACP + NAD+  (cytosol)
   Genes: BD84_RS15955

37. 13-methyl-tetra-decanoyl-ACPmalonyl-[acyl-carrier-protein] C-acyltransferase (decarboxylating), EC 2.3.1.41
   13-methyl-tetra-decanoyl-ACP + H+ + Malonyl-[acyl-carrier protein] -> 15-methyl-3-oxo-hexa-decanoyl-ACP + acyl carrier protein + CO2  (cytosol)
   Genes: BD84_RS17545 and (BD84_RS17525 or BD84_RS18290)

38. 15-methyl-3-oxo-hexa-decanoyl-ACPNADP+ oxidoreductase, EC 1.1.1.100
   15-methyl-3-oxo-hexa-decanoyl-ACP + H+ + NADPH <-> 15-methyl-3-hydroxy-hexa-decanoyl-ACP + NADP+  (cytosol)
   Genes: BD84_RS18310 or BD84_RS17535

39. 15-methyl-3-hydroxy-hexa-decanoyl-ACP hydro-lyase, EC 4.2.1.59
   15-methyl-3-hydroxy-hexa-decanoyl-ACP -> 15-methyl-trans-hexa-dec-2-enoyl-ACP + H2O  (cytosol)

40. 15-methyl-trans-hexa-dec-2-enoyl-ACPNAD+ oxidoreductase (A-specific), EC 1.3.1.9
   15-methyl-trans-hexa-dec-2-enoyl-ACP + H+ + NADH -> 15-methyl-hexa-decanoyl-ACP + NAD+  (cytosol)
   Genes: BD84_RS15955

41. 12-methyl-tridecanoyl-ACPmalonyl-[acyl-carrier-protein] C-acyltransferase (decarboxylating), EC 2.3.1.41
   12-methyl-tridecanoyl-ACP + H+ + Malonyl-[acyl-carrier protein] -> 14-methyl-3-oxo-pentadecanoyl-ACP + acyl carrier protein + CO2  (cytosol)
   Genes: BD84_RS17545 and (BD84_RS17525 or BD84_RS18290)

42. 14-methyl-3-oxo-pentadecanoyl-ACPNADP+ oxidoreductase, EC 1.1.1.100
   14-methyl-3-oxo-pentadecanoyl-ACP + H+ + NADPH <-> 14-methyl-3-hydroxy-pentadecanoyl-ACP + NADP+  (cytosol)
   Genes: BD84_RS18310 or BD84_RS17535

43. 2-methylpropionyl-ACPmalonyl-[acyl-carrier-protein] C-acyltransferase (decarboxylating), EC 2.3.1.41
   2-methylpropionyl-ACP,isobutyryl-ACP + H+ + Malonyl-[acyl-carrier protein] -> 4-methyl-3-oxo-pentanoyl-ACP + acyl carrier protein + CO2  (cytosol)
   Genes: (BD84_RS18290 or BD84_RS17525) and BD84_RS17545

44. 4-methyl-3-oxo-pentanoyl-ACPNADP+ oxidoreductase, EC 1.1.1.100
   4-methyl-3-oxo-pentanoyl-ACP + H+ + NADPH <-> 4-methyl-3-hydroxy-pentanoyl-ACP + NADP+  (cytosol)
   Genes: BD84_RS18310 or BD84_RS17535

45. 3-methylbutanoyl-ACPmalonyl-[acyl-carrier-protein] C-acyltransferase (decarboxylating), EC 2.3.1.41
   3-methylbutanoyl-ACP,isovaleryl-ACP + H+ + Malonyl-[acyl-carrier protein] -> 5-methyl-3-oxo-hexanoyl-ACP + acyl carrier protein + CO2  (cytosol)
   Genes: BD84_RS17545 and (BD84_RS17525 or BD84_RS18290)

46. 5-methyl-3-oxo-hexanoyl-ACPNADP+ oxidoreductase, EC 1.1.1.100
   5-methyl-3-oxo-hexanoyl-ACP + H+ + NADPH <-> 5-methyl-3-hydroxy-hexanoyl-ACP + NADP+  (cytosol)
   Genes: BD84_RS17535 or BD84_RS18310

47. 5-methyl-3-hydroxy-hexanoyl-ACP hydro-lyase, EC 4.2.1.59
   5-methyl-3-hydroxy-hexanoyl-ACP -> 5-methyl-trans-hex-2-enoyl-ACP + H2O  (cytosol)

48. 5-methyl-trans-hex-2-enoyl-ACPNAD+ oxidoreductase (A-specific), EC 1.3.1.9
   5-methyl-trans-hex-2-enoyl-ACP + H+ + NADH -> 5-methyl-hexanoyl-ACP + NAD+  (cytosol)
   Genes: BD84_RS15955

49. 5-methyl-hexanoyl-ACPmalonyl-[acyl-carrier-protein] C-acyltransferase (decarboxylating), EC 2.3.1.41
   5-methyl-hexanoyl-ACP + H+ + Malonyl-[acyl-carrier protein] -> 7-methyl-3-oxo-octanoyl-ACP + acyl carrier protein + CO2  (cytosol)
   Genes: BD84_RS17545 and (BD84_RS18290 or BD84_RS17525)

50. 7-methyl-3-oxo-octanoyl-ACPNADP+ oxidoreductase, EC 1.1.1.100
   7-methyl-3-oxo-octanoyl-ACP + H+ + NADPH <-> 7-methyl-3-hydroxy-octanoyl-ACP + NADP+  (cytosol)
   Genes: BD84_RS18310 or BD84_RS17535

51. 7-methyl-3-hydroxy-octanoyl-ACP hydro-lyase, EC 4.2.1.59
   7-methyl-3-hydroxy-octanoyl-ACP -> 7-methyl-trans-oct-2-enoyl-ACP + H2O  (cytosol)

52. 7-methyl-trans-oct-2-enoyl-ACPNAD+ oxidoreductase (A-specific), EC 1.3.1.9
   7-methyl-trans-oct-2-enoyl-ACP + H+ + NADH -> 7-methyl-octanoyl-ACP + NAD+  (cytosol)
   Genes: BD84_RS15955

53. 7-methyl-octanoyl-ACPmalonyl-[acyl-carrier-protein] C-acyltransferase (decarboxylating), EC 2.3.1.41
   7-methyl-octanoyl-ACP + H+ + Malonyl-[acyl-carrier protein] -> 9-methyl-3-oxo-decanoyl-ACP + acyl carrier protein + CO2  (cytosol)
   Genes: BD84_RS17545 and (BD84_RS18290 or BD84_RS17525)

54. 9-methyl-3-oxo-decanoyl-ACPNADP+ oxidoreductase, EC 1.1.1.100
   9-methyl-3-oxo-decanoyl-ACP + H+ + NADPH <-> 9-methyl-3-hydroxy-decanoyl-ACP + NADP+  (cytosol)
   Genes: BD84_RS18310 or BD84_RS17535

55. 9-methyl-3-hydroxy-decanoyl-ACP hydro-lyase, EC 4.2.1.59
   9-methyl-3-hydroxy-decanoyl-ACP -> 9-methyl-trans-dec-2-enoyl-ACP + H2O  (cytosol)

56. 9-methyl-trans-dec-2-enoyl-ACPNAD+ oxidoreductase (A-specific), EC 1.3.1.9
   9-methyl-trans-dec-2-enoyl-ACP + H+ + NADH -> 9-methyl-decanoyl-ACP + NAD+  (cytosol)
   Genes: BD84_RS15955

57. 9-methyl-decanoyl-ACPmalonyl-[acyl-carrier-protein] C-acyltransferase (decarboxylating), EC 2.3.1.41
   9-methyl-decanoyl-ACP + H+ + Malonyl-[acyl-carrier protein] -> 11-methyl-3-oxo-dodecanoyl-ACP + acyl carrier protein + CO2  (cytosol)
   Genes: (BD84_RS18290 or BD84_RS17525) and BD84_RS17545

58. 11-methyl-3-oxo-dodecanoyl-ACPNADP+ oxidoreductase, EC 1.1.1.100
   11-methyl-3-oxo-dodecanoyl-ACP + H+ + NADPH <-> 11-methyl-3-hydroxy-dodecanoyl-ACP + NADP+  (cytosol)
   Genes: BD84_RS17535 or BD84_RS18310

59. 11-methyl-3-hydroxy-dodecanoyl-ACP hydro-lyase, EC 4.2.1.59
   11-methyl-3-hydroxy-dodecanoyl-ACP -> 11-methyl-trans-dodec-2-enoyl-ACP + H2O  (cytosol)

60. 11-methyl-trans-dodec-2-enoyl-ACPNAD+ oxidoreductase (A-specific), EC 1.3.1.9
   11-methyl-trans-dodec-2-enoyl-ACP + H+ + NADH -> 11-methyl-dodecanoyl-ACP + NAD+  (cytosol)
   Genes: BD84_RS15955

61. 4-methyl-3-oxo-hexanoyl-ACPmalonyl-[acyl-carrier-protein] C-acyltransferase (decarboxylating), EC 2.3.1.41
   2-methylbutanoyl-ACP,2-methylbutyryl-ACP + H+ + Malonyl-[acyl-carrier protein] -> 4-methyl-3-oxo-hexanoyl-ACP + acyl carrier protein + CO2  (cytosol)
   Genes: BD84_RS17545 and (BD84_RS17525 or BD84_RS18290)

62. 4-methyl-3-oxo-hexanoyl-ACPNADP+ oxidoreductase, EC 1.1.1.100
   4-methyl-3-oxo-hexanoyl-ACP + H+ + NADPH <-> 4-methyl-3-hydroxy-hexanoyl-ACP + NADP+  (cytosol)
   Genes: BD84_RS18310 or BD84_RS17535

63. 4-methyl-3-hydroxy-hexanoyl-ACP hydro-lyase, EC 4.2.1.59
   4-methyl-3-hydroxy-hexanoyl-ACP -> 4-methyl-trans-hex-2-enoyl-ACP + H2O  (cytosol)

64. 4-methyl-trans-hex-2-enoyl-ACPNAD+ oxidoreductase (A-specific), EC 1.3.1.9
   4-methyl-trans-hex-2-enoyl-ACP + H+ + NADH -> 4-methyl-hexanoyl-ACP + NAD+  (cytosol)
   Genes: BD84_RS15955

65. 4-methyl-hexanoyl-ACPmalonyl-[acyl-carrier-protein] C-acyltransferase (decarboxylating), EC 2.3.1.41
   4-methyl-hexanoyl-ACP + H+ + Malonyl-[acyl-carrier protein] -> 6-methyl-3-oxo-octanoyl-ACP + acyl carrier protein + CO2  (cytosol)
   Genes: (BD84_RS17525 or BD84_RS18290) and BD84_RS17545

66. 6-methyl-3-oxo-octanoyl-ACPNADP+ oxidoreductase, EC 1.1.1.100
   6-methyl-3-oxo-octanoyl-ACP + H+ + NADPH <-> 6-methyl-3-hydroxy-octanoyl-ACP + NADP+  (cytosol)
   Genes: BD84_RS17535 or BD84_RS18310

67. 6-methyl-3-hydroxy-octanoyl-ACP hydro-lyase, EC 4.2.1.59
   6-methyl-3-hydroxy-octanoyl-ACP -> 6-methyl-trans-oct-2-enoyl-ACP + H2O  (cytosol)

68. 6-methyl-trans-oct-2-enoyl-ACPNAD+ oxidoreductase (A-specific), EC 1.3.1.9
   6-methyl-trans-oct-2-enoyl-ACP + H+ + NADH -> 6-methyl-octanoyl-ACP + NAD+  (cytosol)
   Genes: BD84_RS15955

69. 6-methyl-octanoyl-ACPmalonyl-[acyl-carrier-protein] C-acyltransferase (decarboxylating), EC 2.3.1.41
   6-methyl-octanoyl-ACP + H+ + Malonyl-[acyl-carrier protein] -> 8-methyl-3-oxo-decanoyl-ACP + acyl carrier protein + CO2  (cytosol)
   Genes: BD84_RS17545 and (BD84_RS18290 or BD84_RS17525)

70. 8-methyl-3-oxo-decanoyl-ACPNADP+ oxidoreductase, EC 1.1.1.100
   8-methyl-3-oxo-decanoyl-ACP + H+ + NADPH <-> 8-methyl-3-hydroxy-decanoyl-ACP + NADP+  (cytosol)
   Genes: BD84_RS17535 or BD84_RS18310

71. 8-methyl-3-hydroxy-decanoyl-ACP hydro-lyase, EC 4.2.1.59
   8-methyl-3-hydroxy-decanoyl-ACP -> 8-methyl-trans-dec-2-enoyl-ACP + H2O  (cytosol)

72. 8-methyl-trans-dec-2-enoyl-ACPNAD+ oxidoreductase (A-specific), EC 1.3.1.9
   8-methyl-trans-dec-2-enoyl-ACP + H+ + NADH -> 8-methyl-decanoyl-ACP + NAD+  (cytosol)
   Genes: BD84_RS15955

73. 8-methyl-decanoyl-ACPmalonyl-[acyl-carrier-protein] C-acyltransferase (decarboxylating), EC 2.3.1.41
   8-methyl-decanoyl-ACP + H+ + Malonyl-[acyl-carrier protein] -> 10-methyl-3-oxo-dodecanoyl-ACP + acyl carrier protein + CO2  (cytosol)
   Genes: BD84_RS17545 and (BD84_RS18290 or BD84_RS17525)

74. 10-methyl-3-oxo-dodecanoyl-ACPNADP+ oxidoreductase, EC 1.1.1.100
   10-methyl-3-oxo-dodecanoyl-ACP + H+ + NADPH <-> 10-methyl-3-hydroxy-dodecanoyl-ACP + NADP+  (cytosol)
   Genes: BD84_RS18310 or BD84_RS17535

75. 10-methyl-3-hydroxy-dodecanoyl-ACP hydro-lyase, EC 4.2.1.59
   10-methyl-3-hydroxy-dodecanoyl-ACP -> 10-methyl-trans-dodec-2-enoyl-ACP + H2O  (cytosol)

76. 10-methyl-trans-dodec-2-enoyl-ACPNAD+ oxidoreductase (A-specific), EC 1.3.1.9
   10-methyl-trans-dodec-2-enoyl-ACP + H+ + NADH -> 10-methyl-dodecanoyl-ACP + NAD+  (cytosol)
   Genes: BD84_RS15955

77. 4-methyl-pentanoyl-ACPmalonyl-[acyl-carrier-protein] C-acyltransferase (decarboxylating), EC 2.3.1.41
   4-methyl-pentanoyl-ACP + H+ + Malonyl-[acyl-carrier protein] -> 6-methyl-3-oxo-heptanoyl-ACP + acyl carrier protein + CO2  (cytosol)
   Genes: BD84_RS17545 and (BD84_RS18290 or BD84_RS17525)

78. 6-methyl-3-oxo-heptanoyl-ACPNADP+ oxidoreductase, EC 1.1.1.100
   6-methyl-3-oxo-heptanoyl-ACP + H+ + NADPH <-> 6-methyl-3-hydroxy-heptanoyl-ACP + NADP+  (cytosol)
   Genes: BD84_RS17535 or BD84_RS18310

79. 3-oxoacyl-[acyl-carrier-protein] synthase (n-C6:0), EC 2.3.1.41
   Butyryl-ACP (n-C4:0ACP) + H+ + Malonyl-[acyl-carrier protein] -> 3-Oxohexanoyl-[acyl-carrier protein] + acyl carrier protein + CO2  (cytosol)
   Genes: (BD84_RS17545 and (BD84_RS17525 or BD84_RS18290)) or BD84_RS10470

80. 3-oxoacyl-[acyl-carrier-protein] reductase (n-C6:0), EC 1.1.1.100
   3-Oxohexanoyl-[acyl-carrier protein] + H+ + NADPH <-> (R)-3-Hydroxyhexanoyl-[acyl-carrier protein] + NADP+  (cytosol)
   Genes: BD84_RS18310 or BD84_RS17535

81. 3-hydroxyacyl-[acyl-carrier-protein] dehydratase (n-C6:0), EC 4.2.1.59
   (R)-3-Hydroxyhexanoyl-[acyl-carrier protein] -> H2O + trans-Hex-2-enoyl-[acyl-carrier protein]  (cytosol)

82. enoyl-[acyl-carrier-protein] reductase (NADH) (n-C6:0), EC 1.3.1.9
   H+ + NADH + trans-Hex-2-enoyl-[acyl-carrier protein] -> Hexanoyl-ACP (n-C6:0ACP) + NAD+  (cytosol)
   Genes: BD84_RS15955

83. 3-oxoacyl-[acyl-carrier-protein] synthase (n-C8:0), EC 2.3.1.41
   H+ + Hexanoyl-ACP (n-C6:0ACP) + Malonyl-[acyl-carrier protein] -> 3-Oxooctanoyl-[acyl-carrier protein] + acyl carrier protein + CO2  (cytosol)
   Genes: ((BD84_RS17525 or BD84_RS18290) and BD84_RS17545) or BD84_RS10470

84. 3-oxoacyl-[acyl-carrier-protein] reductase (n-C8:0), EC 1.1.1.100
   3-Oxooctanoyl-[acyl-carrier protein] + H+ + NADPH <-> (R)-3-Hydroxyoctanoyl-[acyl-carrier protein] + NADP+  (cytosol)
   Genes: BD84_RS18310 or BD84_RS17535

85. 3-hydroxyacyl-[acyl-carrier-protein] dehydratase (n-C8:0), EC 4.2.1.59
   (R)-3-Hydroxyoctanoyl-[acyl-carrier protein] -> H2O + trans-Oct-2-enoyl-[acyl-carrier protein]  (cytosol)

86. enoyl-[acyl-carrier-protein] reductase (NADH) (n-C8:0), EC 1.3.1.9
   H+ + NADH + trans-Oct-2-enoyl-[acyl-carrier protein] -> NAD+ + Octanoyl-ACP (n-C8:0ACP)  (cytosol)
   Genes: BD84_RS15955

87. 6-methyl-heptanoyl-ACPmalonyl-[acyl-carrier-protein] C-acyltransferase (decarboxylating), EC 2.3.1.41
   6-methyl-heptanoyl-ACP + H+ + Malonyl-[acyl-carrier protein] -> 8-methyl-3-oxo-nonanoyl-ACP + acyl carrier protein + CO2  (cytosol)
   Genes: BD84_RS17545 and (BD84_RS18290 or BD84_RS17525)

88. 8-methyl-3-oxo-nonanoyl-ACPNADP+ oxidoreductase, EC 1.1.1.100
   8-methyl-3-oxo-nonanoyl-ACP + H+ + NADPH <-> 8-methyl-3-hydroxy-nonanoyl-ACP + NADP+  (cytosol)
   Genes: BD84_RS18310 or BD84_RS17535

89. 8-methyl-nonanoyl-ACPmalonyl-[acyl-carrier-protein] C-acyltransferase (decarboxylating), EC 2.3.1.41
   8-methyl-nonanoyl-ACP + H+ + Malonyl-[acyl-carrier protein] -> 10-methyl-3-oxo-undecanoyl-ACP + acyl carrier protein + CO2  (cytosol)
   Genes: (BD84_RS18290 or BD84_RS17525) and BD84_RS17545

90. 10-methyl-3-oxo-undecanoyl-ACPNADP+ oxidoreductase, EC 1.1.1.100
   10-methyl-3-oxo-undecanoyl-ACP + H+ + NADPH <-> 10-methyl-3-hydroxy-undecanoyl-ACP + NADP+  (cytosol)
   Genes: BD84_RS17535 or BD84_RS18310

91. beta-ketoacyl-ACP synthase, EC 2.3.1.41
   Acetyl-ACP + H+ + Malonyl-[acyl-carrier protein] -> acyl carrier protein + Acetoacetyl-ACP + CO2  (cytosol)
   Genes: (BD84_RS17545 and (BD84_RS18290 or BD84_RS17525)) or BD84_RS10470

92. 3-oxoacyl-[acyl-carrier-protein] reductase (n-C4:0), EC 1.1.1.100
   Acetoacetyl-ACP + H+ + NADPH <-> (3R)-3-Hydroxyacyl-[acyl-carrier protein] + NADP+  (cytosol)
   Genes: BD84_RS17535 or BD84_RS18310

93. 3-hydroxyacyl-[acyl-carrier-protein] dehydratase (n-C4:0), EC 4.2.1.59
   (3R)-3-Hydroxyacyl-[acyl-carrier protein] -> But-2-enoyl-[acyl-carrier protein] + H2O  (cytosol)

94. enoyl-[acyl-carrier-protein] reductase (NADH) (n-C4:0), EC 1.3.1.9
   But-2-enoyl-[acyl-carrier protein] + H+ + NADH -> Butyryl-ACP (n-C4:0ACP) + NAD+  (cytosol)
   Genes: BD84_RS15955

95. 12-methyl-trans-tridec-2-enoyl-ACPNAD+ oxidoreductase (A-specific), EC 1.3.1.9
   12-methyl-trans-tridec-2-enoyl-ACP + H+ + NADH -> 12-methyl-tridecanoyl-ACP + NAD+  (cytosol)
   Genes: BD84_RS15955

96. 14-methyl-trans-pentadec-2-enoyl-ACPNAD+ oxidoreductase (A-specific), EC 1.3.1.9
   14-methyl-trans-pentadec-2-enoyl-ACP + H+ + NADH -> 14-methyl-pentadecanoyl-ACP + NAD+  (cytosol)
   Genes: BD84_RS15955

97. 4-methyl-trans-pent-2-enoyl-ACPNAD+ oxidoreductase (A-specific), EC 1.3.1.9
   4-methyl-trans-pent-2-enoyl-ACP + H+ + NADH -> 4-methyl-pentanoyl-ACP + NAD+  (cytosol)
   Genes: BD84_RS15955

98. 6-methyl-trans-hept-2-enoyl-ACPNAD+ oxidoreductase (A-specific), EC 1.3.1.9
   6-methyl-trans-hept-2-enoyl-ACP + H+ + NADH -> 6-methyl-heptanoyl-ACP + NAD+  (cytosol)
   Genes: BD84_RS15955

99. 8-methyl-trans-non-2-enoyl-ACPNAD+ oxidoreductase (A-specific), EC 1.3.1.9
   8-methyl-trans-non-2-enoyl-ACP + H+ + NADH -> 8-methyl-nonanoyl-ACP + NAD+  (cytosol)
   Genes: BD84_RS15955

100. 3-hydroxyacyl-CoA dehydratase (3-hydroxyisobutyryl-CoA), EC 4.2.1.17
   2-Methylprop-2-enoyl-CoA + H2O -> (S)-3-Hydroxyisobutyryl-CoA  (cytosol)
   Genes: BD84_RS02745 or BD84_RS10385

101. 2-Methylprop-2-enoyl-CoA (2-Methylbut-2-enoyl-CoA), EC 4.2.1.17
   2-methylcrotonoyl-CoA(4-) + H2O <-> (2S,3S)-3-hydroxy-2-methylbutanoyl-CoA(4-)  (cytosol)
   Genes: BD84_RS02745 or BD84_RS10385

102. 3-hydroxyacyl-CoA dehydrogenase (2-Methylacetoacetyl-CoA), EC 1.1.1.35
   (2S,3S)-3-hydroxy-2-methylbutanoyl-CoA(4-) + NAD+ <-> 2-methylacetoacetyl-CoA(4-) + H+ + NADH  (cytosol)
   Genes: (unknown gene and (BD84_RS02745 or BD84_RS10385)) or (BD84_RS10385 or BD84_RS02745)

103. Fatty-Acid- Coenzyme A Ligase (Tetradecanoate), EC 6.2.1.3
   ATP + CoA + tetradecanoate (n-C14:0) -> AMP + Diphosphate + Tetradecanoyl-CoA (n-C14:0CoA)  (cytosol)
   Genes: BD84_RS13445 or WP_032102015.1

104. C160 Fatty Acid Activation, EC 6.2.1.3
   ATP + CoA + Hexadecanoate (n-C16:0) -> AMP + Palmitoyl-CoA (n-C16:0CoA) + Diphosphate  (cytosol)
   Genes: WP_032102015.1 or BD84_RS13445

105. Fatty-Acid- Coenzyme A Ligase (Hexadecenoate)
   ATP + CoA + Hexadecenoate (n-C16:1) <-> AMP + Hexadecenoyl-CoA (n-C16:1CoA) + Diphosphate  (cytosol)
   Genes: WP_032102015.1 or BD84_RS13445

106. C180 Fatty Acid Activation, EC 6.2.1.3
   ATP + CoA + octadecanoate (n-C18:0) -> AMP + Diphosphate + Stearoyl-CoA (n-C18:0CoA)  (cytosol)
   Genes: WP_032102015.1 or BD84_RS13445

107. C181 Fatty Acid Activation, EC 6.2.1.3
   ATP + CoA + octadecenoate (n-C18:1) -> AMP + Octadecenoyl-CoA (n-C18:1CoA) + Diphosphate  (cytosol)
   Genes: WP_032102015.1 or BD84_RS13445

108. fatty-acid--CoA ligase (ANTEISO15), EC 6.2.1.3
   ATP + CoA + Fatty acid (Anteiso-C15:0) <-> fa4coa,Anteiso-C15:0 CoA Anteisopentadecanoyl-CoA + AMP + Diphosphate  (cytosol)
   Genes: WP_032102015.1 or BD84_RS13445

109. fatty-acid--CoA ligase (ANTEISO17), EC 6.2.1.3
   ATP + CoA + Fatty acid (Anteiso-C17:0) <-> fa12coa,Anteiso-C17:0 CoA Anteisoheptadecanoyl-CoA + AMP + Diphosphate  (cytosol)
   Genes: BD84_RS13445 or WP_032102015.1

110. fatty-acid--CoA ligase (ISO14), EC 6.2.1.3
   ATP + CoA + Fatty acid (Iso-C14:0) <-> AMP + fa1coa,Iso-C14:0 CoA Isotetradecanoyl-CoA + Diphosphate  (cytosol)
   Genes: BD84_RS13445 or WP_032102015.1

111. fatty-acid--CoA ligase (ISO15), EC 6.2.1.3
   ATP + CoA + Fatty acid (Iso-C15:0) <-> AMP + fa3coa,Iso-C15:0 CoA Isopentadecanoyl-CoA + Diphosphate  (cytosol)
   Genes: WP_032102015.1 or BD84_RS13445

112. fatty-acid--CoA ligase (ISO16), EC 6.2.1.3
   ATP + CoA + Fatty acid (iso-C16:0) <-> AMP + fa6coa,Iso-C16:0 CoA Isohexadecanoyl-CoA + Diphosphate  (cytosol)
   Genes: BD84_RS13445 or WP_032102015.1

113. fatty-acid--CoA ligase (ISO17), EC 6.2.1.3
   ATP + CoA + Fatty acid (Iso-C17:0) <-> AMP + fa11coa, Iso-C17:0 CoA Isoheptadecanoyl-CoA + Diphosphate  (cytosol)
   Genes: BD84_RS13445 or WP_032102015.1

114. 3-hydroxyacyl-CoA dehydrogenase (acetoacetyl-CoA), EC 1.1.1.35
   Acetoacetyl-CoA + H+ + NADH <-> (S)-3-hydroxybutanoyl-CoA(4-) + NAD+  (cytosol)
   Genes: ((BD84_RS02745 or BD84_RS10385) and unknown gene) or (BD84_RS10385 or BD84_RS02745)

115. 3-hydroxyacyl-CoA dehydratase (3-hydroxybutanoyl-CoA), EC 4.2.1.17
   (S)-3-hydroxybutanoyl-CoA(4-) <-> crotonoyl-CoA(4-) + H2O  (cytosol)
   Genes: BD84_RS02745 or BD84_RS10385

116. 3-hydroxyacyl-CoA dehydrogenase (3-oxohexanoyl-CoA), EC 1.1.1.35
   3-Oxohexanoyl-CoA + H+ + NADH <-> (S)-3-Hydroxyhexanoyl-CoA + NAD+  (cytosol)
   Genes: (unknown gene and (BD84_RS02745 or BD84_RS10385)) or (BD84_RS02745 or BD84_RS10385)

117. 3-hydroxyacyl-CoA dehydrogenase (3-oxooctanoyl-CoA), EC 1.1.1.35
   3-Oxooctanoyl-CoA + H+ + NADH <-> (S)-3-Hydroxyoctanoyl-CoA + NAD+  (cytosol)
   Genes: (unknown gene and (BD84_RS02745 or BD84_RS10385)) or (BD84_RS10385 or BD84_RS02745)

118. 3-hydroxyacyl-CoA dehydratase (3-hydroxyoctanoyl-CoA), EC 4.2.1.17
   (S)-3-Hydroxyoctanoyl-CoA <-> H2O + trans-Oct-2-enoyl-CoA  (cytosol)
   Genes: BD84_RS02745 or BD84_RS10385

119. 3-hydroxyacyl-CoA dehydrogenase (3-oxodecanoyl-CoA), EC 1.1.1.35
   3-Oxodecanoyl-CoA + H+ + NADH <-> (S)-3-Hydroxydecanoyl-CoA + NAD+  (cytosol)
   Genes: ((BD84_RS02745 or BD84_RS10385) and unknown gene) or (BD84_RS10385 or BD84_RS02745)

120. 3-hydroxyacyl-CoA dehydratase (3-hydroxydecanoyl-CoA), EC 4.2.1.17
   (S)-3-Hydroxydecanoyl-CoA <-> trans-Dec-2-enoyl-CoA + H2O  (cytosol)
   Genes: BD84_RS02745 or BD84_RS10385

121. 3-hydroxyacyl-CoA dehydrogenase (3-oxododecanoyl-CoA), EC 1.1.1.35
   3-Oxododecanoyl-CoA + H+ + NADH <-> (S)-3-Hydroxydodecanoyl-CoA + NAD+  (cytosol)
   Genes: ((BD84_RS02745 or BD84_RS10385) and unknown gene) or (BD84_RS10385 or BD84_RS02745)

122. 3-hydroxyacyl-CoA dehydratase (3-hydroxydodecanoyl-CoA), EC 4.2.1.17
   (S)-3-Hydroxydodecanoyl-CoA <-> trans-Dodec-2-enoyl-CoA + H2O  (cytosol)
   Genes: BD84_RS10385 or BD84_RS02745

123. 3-hydroxyacyl-CoA dehydrogenase (3-oxotetradecanoyl-CoA), EC 1.1.1.35
   3-Oxotetradecanoyl-CoA + H+ + NADH <-> (S)-3-Hydroxytetradecanoyl-CoA + NAD+  (cytosol)
   Genes: (unknown gene and (BD84_RS02745 or BD84_RS10385)) or (BD84_RS10385 or BD84_RS02745)

124. 3-hydroxyacyl-CoA dehydratase (3-hydroxytetradecanoyl-CoA), EC 4.2.1.17
   (S)-3-Hydroxytetradecanoyl-CoA <-> H2O + trans-Tetradec-2-enoyl-CoA  (cytosol)
   Genes: BD84_RS10385 or BD84_RS02745

125. 3-hydroxyacyl-CoA dehydrogenase (3-oxohexadecanoyl-CoA), EC 1.1.1.35
   3-oxopalmitoyl-CoA(4-) + H+ + NADH <-> (S)-3-Hydroxyhexadecanoyl-CoA + NAD+  (cytosol)
   Genes: (unknown gene and (BD84_RS02745 or BD84_RS10385)) or (BD84_RS10385 or BD84_RS02745)

126. 3-hydroxyacyl-CoA dehydratase (3-hydroxyhexadecanoyl-CoA), EC 4.2.1.17
   (S)-3-Hydroxyhexadecanoyl-CoA <-> H2O + trans-Hexadec-2-enoyl-CoA  (cytosol)
   Genes: BD84_RS10385 or BD84_RS02745

127. 3-hydroxyadipyl-CoA dehydrogenase (NADH), EC 1.1.1.35
   (3S)-3-Hydroxyadipyl-CoA + NAD+ -> H+ + NADH + 3-Oxoadipyl-CoA  (cytosol)
   Genes: (unknown gene and (BD84_RS10385 or BD84_RS02745)) or (BD84_RS10385 or BD84_RS02745)

128. Palmitoyl Coenzyme A Hydrolase
   docosanoylcoa + H2O <-> CoA + Behenic acid + H+  (cytosol)
   Genes: BD84_RS11275 or BD84_RS22350

129. Palmitoyl Coenzyme A Hydrolase, EC 3.1.2.2
   H2O + tetracosanoyl-CoA (n-C24:0CoA) <-> CoA + H+ + lignocerate  (cytosol)
   Genes: BD84_RS22350 or BD84_RS11275

130. RE3237
   H2O + nervonyl coenzyme A <-> CoA + H+ + nervonate  (cytosol)
   Genes: BD84_RS22350 or BD84_RS11275

131. RE3238
   11-cis-eicosenoyl-CoA + H2O <-> Eicosenoic acid + CoA + H+  (cytosol)
   Genes: BD84_RS11275 or BD84_RS22350

132. RE3239
   cis-13-docosenoyl-CoA + H2O <-> CoA + docosenoic acid (C22:1) + H+  (cytosol)
   Genes: BD84_RS11275 or BD84_RS22350

Genes: BD84_RS17535, BD84_RS18310, BD84_RS17545, BD84_RS17525, BD84_RS18290, BD84_RS10470, BD84_RS15955, BD84_RS02745, BD84_RS10385, BD84_RS13445, WP_032102015.1, BD84_RS11275, BD84_RS22350

Subsystem: Fatty acid synthesis